One subsystem of AGORA2 Streptococcus infantarius subsp infantarius ATCC BAA 102, a genome-scale metabolic model of Streptococcus infantarius subsp infantarius ATCC BAA 102, version 2.01: 12 reactions and 11 genes.

1. L-2-amino-3-oxobutanoate decarboxylation (spontaneous), EC 1.1.1.381
   L-2-amino-3-oxobutanoic acid + H+ → ammonioacetone + CO2  (cytosol)
   MetaNetX MNXR68366

2. aspartate kinase, irreversible
   L-aspartate + ATP → 4-Phospho-L-aspartate + ADP  (cytosol)
   Genes: 471872.6.121.peg

3. aspartate-semialdehyde dehydrogenase, EC 1.2.1.11
   L-Aspartate 4-semialdehyde + NADP+ + phosphate ⇌ 4-Phospho-L-aspartate + H+ + NADPH  (cytosol)
   Genes: 471872.6.1079_2.peg
   MetaNetX MNXR832

4. homoserine dehydrogenase (NADH), EC 1.1.1.3
   L-homoserine + NAD+ ⇌ L-Aspartate 4-semialdehyde + H+ + NADH  (cytosol)
   Genes: 471872.6.98.peg
   MetaNetX MNXR3044

5. homoserine dehydrogenase (NADPH), EC 1.1.1.3
   L-homoserine + NADP+ ⇌ L-Aspartate 4-semialdehyde + H+ + NADPH  (cytosol)
   Genes: 471872.6.98.peg
   MetaNetX MNXR3045

6. homoserine kinase, EC 2.7.1.39
   ATP + L-homoserine → ADP + H+ + O-phosphonato-L-homoserine(2-)  (cytosol)
   Genes: 471872.6.99_6.peg
   Rhea 13988; KEGG R01771; MetaNetX MNXR100737

7. Threonine Synthase, EC 4.2.3.1
   H2O + O-phosphonato-L-homoserine(2-) → phosphate + L-threonine  (cytosol)
   Genes: 471872.6.343.peg
   KEGG R01466; MetaNetX MNXR104846

8. L-Threonine Deaminase, EC 4.3.1.19
   L-threonine → 2-Oxobutanoate + Ammonium  (cytosol)
   Genes: 471872.6.40_1.peg
   KEGG R00996; MetaNetX MNXR104714

9. 3-Phospho-D-glycerateNAD+ 2-oxidoreductase, EC 1.1.1.95
   3-Phospho-D-glycerate + NAD+ ⇌ 3-phosphonatooxypyruvate(3-) + H+ + NADH  (cytosol)
   Genes: 471872.6.1310.peg or 471872.6.1657.peg
   MetaNetX MNXR4184

10. Phosphoserine Transaminase, EC 2.6.1.52
   3-phosphonatooxypyruvate(3-) + L-glutamate → 2-Oxoglutarate + O-Phospho-L-serine  (cytosol)
   Genes: 471872.6.1658_2.peg
   Rhea 14332; KEGG R04173; MetaNetX MNXR103225

11. Phosphoserine Phosphatase (L-Serine), EC 3.1.3.3
   H2O + O-Phospho-L-serine → phosphate + L-serine  (cytosol)
   Genes: 471872.6.1486_4.peg
   Rhea 21211; KEGG R00582; MetaNetX MNXR103260

12. Glycine Hydroxymethyltransferase, Reversible, EC 2.1.2.1
   L-serine + 5,6,7,8-Tetrahydrofolate ⇌ Glycine + H2O + 5,10-Methylenetetrahydrofolate  (cytosol)
   Genes: 471872.6.987.peg
   Rhea 15484; KEGG R00945; MetaNetX MNXR100142

Subsystem: Glycine, serine, alanine, and threonine metabolism